Cardiolipin Biosynthesis CL(18:1(11Z)/18:3(6Z,9Z,12Z)/18:3(6Z,9Z,12Z)/18:3(9Z,12Z,15Z)) (SMP0085133, PW086151)

Organism: Caenorhabditis elegans
Category: Metabolic

Reactions and transport:
1. NADH + Dihydroxyacetone phosphate + Hydrogen Ion => NAD + Glycerol 3-phosphate; enzyme: Glycerol-3-phosphate dehydrogenase [NAD(+)], cytoplasmic (gpdh-2)
2. Glycerol 3-phosphate + cis-Vaccenoyl-CoA => Coenzyme A + LPA(18:1(11Z)/0:0); enzyme: Probable glycerol-3-phosphate acyltransferase, mitochondrial (acl-6)
3. gamma-Linolenoyl-CoA + LPA(18:1(11Z)/0:0) => Coenzyme A + PA(18:1(11Z)/18:3(6Z,9Z,12Z)); enzyme: Putative 1-acyl-sn-glycerol-3-phosphate acyltransferase acl-1 (acl-1)
4. Transport: PA(18:1(11Z)/18:3(6Z,9Z,12Z)) [Mitochondrial Outer Membrane] => PA(18:1(11Z)/18:3(6Z,9Z,12Z)) [Mitochondrial Inner Membrane]
5. PA(18:1(11Z)/18:3(6Z,9Z,12Z)) + Cytidine triphosphate => Pyrophosphate + CDP-DG(18:1(11Z)/18:3(6Z,9Z,12Z)); enzyme: Phosphatidate cytidylyltransferase (cdgs-1); EC 2.7.7.41
6. CDP-DG(18:1(11Z)/18:3(6Z,9Z,12Z)) + Glycerol 3-phosphate => PGP(18:1(11Z)/18:3(6Z,9Z,12Z)) + Cytidine monophosphate; enzyme: CDP-diacylglycerol--glycerol-3-phosphate 3-phosphatidyltransferase (pgs-1); EC 2.7.8.5
7. PGP(18:1(11Z)/18:3(6Z,9Z,12Z)) + Water => PG(18:1(11Z)/18:3(6Z,9Z,12Z)) + Phosphate; enzyme: Uncharacterized protein (F13D11.3)
8. CDP-DG(18:3(6Z,9Z,12Z)/18:3(9Z,12Z,15Z)) + PG(18:1(11Z)/18:3(6Z,9Z,12Z)) => Cytidine monophosphate + CL(18:1(11Z)/18:3(6Z,9Z,12Z)/18:3(6Z,9Z,12Z)/18:3(9Z,12Z,15Z)); enzyme: Probable cardiolipin synthase (CMP-forming) (crls-1)

Linked pathways:
Glycolysis via Dihydroxyacetone phosphate

Proteins:
Probable glycerol-3-phosphate dehydrogenase 2 (gpdh-2, P34517); Probable cardiolipin synthase (CMP-forming) (crls-1, O01916); Uncharacterized protein (F13D11.3, Q19388); CDP-diacylglycerol--glycerol-3-phosphate 3-phosphatidyltransferase (pgs-1, Q9BL79); Phosphatidate cytidylyltransferase (cdgs-1, P53439); Putative 1-acyl-sn-glycerol-3-phosphate acyltransferase acl-1 (acl-1, Q93841); Probable glycerol-3-phosphate acyltransferase, mitochondrial (acl-6, Q22949)

Metabolites:
CDP-DG(18:1(11Z)/18:3(6Z,9Z,12Z)); CDP-DG(18:3(6Z,9Z,12Z)/18:3(9Z,12Z,15Z)); CL(18:1(11Z)/18:3(6Z,9Z,12Z)/18:3(6Z,9Z,12Z)/18:3(9Z,12Z,15Z)); Coenzyme A; Cytidine monophosphate; Cytidine triphosphate; Dihydroxyacetone phosphate; Glycerol 3-phosphate; Hydrogen Ion; LPA(18:1(11Z)/0:0); NAD; NADH; PA(18:1(11Z)/18:3(6Z,9Z,12Z)); PG(18:1(11Z)/18:3(6Z,9Z,12Z)); PGP(18:1(11Z)/18:3(6Z,9Z,12Z)); Phosphate; Pyrophosphate; Water; cis-Vaccenoyl-CoA; gamma-Linolenoyl-CoA

Description:
Cardiolipin (CL) is an important component of the inner mitochondrial membrane where it constitutes about 20% of the total lipid composition. It is essential for the optimal function of numerous enzymes that are involved in mitochondrial energy metabolism (Wikipedia). Cardiolipin biosynthesis occurs mainly in the mitochondria, but there also exists an alternative synthesis route for CDP-diacylglycerol that takes place in the endoplasmic reticulum. This second route may supplement this pathway. All membrane-localized enzymes are coloured dark green in the image. First, dihydroxyacetone phosphate (or glycerone phosphate) from glycolysis is used by the cytosolic enzyme glycerol-3-phosphate dehydrogenase [NAD(+)] to synthesize sn-glycerol 3-phosphate. Second, the mitochondrial outer membrane enzyme glycerol-3-phosphate acyltransferase esterifies an acyl-group to the sn-1 position of sn-glycerol 3-phosphate to form 1-acyl-sn-glycerol 3-phosphate (lysophosphatidic acid or LPA). Third, the enzyme 1-acyl-sn-glycerol-3-phosphate acyltransferase converts LPA into phosphatidic acid (PA or 1,2-diacyl-sn-glycerol 3-phosphate) by esterifying an acyl-group to the sn-2 position of the glycerol backbone. PA is then transferred to the inner mitochondrial membrane to continue cardiolipin synthesis. Fourth, magnesium-dependent phosphatidate cytidylyltransferase catalyzes the conversion of PA into CDP-diacylglycerol. Fifth, CDP-diacylglycerol--glycerol-3-phosphate 3-phosphatidyltransferase synthesizes phosphatidylglycerophosphate (PGP). Sixth, phosphatidylglycerophosphatase and protein-tyrosine phosphatase dephosphorylates PGP to form phosphatidylglycerol (PG). Last, cardiolipin synthase catalyzes the synthesis of cardiolipin by transferring a phosphatidyl group from a second CDP-diacylglycerol to PG.